One subsystem of Path2Models BMID000000140554, a genome-scale metabolic model of Vibrio fischeri (strain MJ11): 28 reactions and 19 genes.
The model assigns no subsystems; reactions are grouped by the KEGG pathway of their KEGG reaction, so a group may be only a fragment of its pathway. Arrows are two-way because the pipeline did not curate directions.

1. 4-(2-carboxyphenyl)-4-oxobutanoyl-CoA dehydratase (cyclizing), EC 4.1.3.36
   H2O + 1,4-dihydroxy-2-naphthoyl-CoA(4-) ⇌ H(+) + 4-(2'-carboxyphenyl)-4-oxobutyryl-CoA  (intracellular)
   Genes: VFMJ11_1794

2. O-Succinylbenzoate:CoA ligase (AMP-forming), EC 6.2.1.26
   diphosphate(3-) + AMP + 4-(2'-carboxyphenyl)-4-oxobutyryl-CoA ⇌ CoA + 2-succinatobenzoate + ATP  (intracellular)
   Genes: VFMJ11_1792

3. (1R,6R)-6-hydroxy-2-succinylcyclohexa-2,4-diene-1-carboxylate hydrolyase (2-succinylbenzoate-forming), EC 4.2.1.113
   2-succinatobenzoate + H2O ⇌ (1R,6R)-2-(3-carboxylatopropanoyl)-6-hydroxycyclohexa-2,4-diene-1-carboxylate  (intracellular)
   Genes: VFMJ11_1793

4. 2-succinyl-6-hydroxy-2,4-cyclohexadiene-1-carboxylate synthase, EC 4.2.99.20
   (1R,6R)-2-(3-carboxylatopropanoyl)-6-hydroxycyclohexa-2,4-diene-1-carboxylate + pyruvate ⇌ 2-succinyl-5-enolpyruvyl-6-hydroxy-3-cyclohexene-1-carboxylate  (intracellular)
   Genes: VFMJ11_1795

5. 2-succinyl-5-enolpyruvyl-6-hydroxy-3-cyclohexene-1-carboxylate synthase, EC 2.2.1.9
   H(+) + 2-oxoglutarate + isochorismate(2-) ⇌ CO(2) + 2-succinyl-5-enolpyruvyl-6-hydroxy-3-cyclohexene-1-carboxylate  (intracellular)
   Genes: VFMJ11_1796

6. 4-hydroxy-3-polyprenylbenzoate carboxy-lyase, EC 4.1.1.-
   H(+) + 4-Hydroxy-3-polyprenylbenzoate ⇌ CO(2) + 2-Polyprenylphenol  (intracellular)
   Genes: VFMJ11_0058 or VFMJ11_0254

7. 2-polyprenylphenol,NADPH:oxygen oxidoreductase (6-hydroxylating)
   H2O + NADP(+) + 2-Polyprenyl-6-hydroxyphenol ⇌ H(+) + dioxygen + 2-Polyprenylphenol + NADPH  (intracellular)
   Genes: VFMJ11_0047

8. R04987, EC 1.14.13.-
   3-(all-trans-octaprenyl)benzene-1,2-diol + H2O + NADP(+) ⇌ H(+) + 2-octaprenylphenol + dioxygen + NADPH  (intracellular)
   Genes: VFMJ11_0047

9. 3-octaprenyl-4-hydroxybenzoate carboxy-lyase, EC 4.1.1.-
   H(+) + 4-hydroxy-3-octaprenylbenzoate ⇌ CO(2) + 2-octaprenylphenol  (intracellular)
   Genes: VFMJ11_0058 or VFMJ11_0254

10. all-trans-polyprenyl diphosphate:1,4-dihydroxy-2-naphthoate polyprenyltransferase, EC 2.5.1.74
   1,4-dihydroxy-2-naphthoate + all-trans-Octaprenyl diphosphate ⇌ diphosphate(3-) + CO(2) + 2-Demethylmenaquinone  (intracellular)
   Genes: VFMJ11_0203

11. S-adenosyl-L-methione:demethylmenaquinone methyltransferase, EC 2.1.1.163
   H(+) + S-adenosyl-L-homocysteine + Menaquinone ⇌ S-adenosyl-L-methionine + 2-Demethylmenaquinone  (intracellular)
   Genes: VFMJ11_0045

12. S-adenosyl-L-methionine:3-polyprenylcatechol 1-O-methyltransferase, EC 2.1.1.222
   H(+) + S-adenosyl-L-homocysteine + 2-Polyprenyl-6-methoxyphenol ⇌ S-adenosyl-L-methionine + 2-Polyprenyl-6-hydroxyphenol  (intracellular)
   Genes: VFMJ11_1282

13. S-adenosyl-L-methionine:3-(all-trans-octaprenyl)benzene-1,2-diol 2-O-methyltransferase, EC 2.1.1.222, 2.1.1.64
   H(+) + 2-methoxy-6-(all-trans-octaprenyl)phenol + S-adenosyl-L-homocysteine ⇌ S-adenosyl-L-methionine + 3-(all-trans-octaprenyl)benzene-1,2-diol  (intracellular)
   Genes: VFMJ11_1282

14. R08781, EC 2.1.1.114, 2.1.1.64
   S-adenosyl-L-homocysteine + Ubiquinone ⇌ S-adenosyl-L-methionine + 2-Polyprenyl-3-methyl-5-hydroxy-6-methoxy-1,4-benzoquinone  (intracellular)
   Genes: VFMJ11_1282

15. R08775, EC 1.14.13.-
   H2O + NADP(+) + 2-Polyprenyl-3-methyl-5-hydroxy-6-methoxy-1,4-benzoquinone ⇌ H(+) + dioxygen + NADPH + 2-Polyprenyl-3-methyl-6-methoxy-1,4-benzoquinone  (intracellular)
   Genes: VFMJ11_0779

16. R08774, EC 2.1.1.201
   S-adenosyl-L-homocysteine + 2-Polyprenyl-3-methyl-6-methoxy-1,4-benzoquinone ⇌ S-adenosyl-L-methionine + 2-Polyprenyl-6-methoxy-1,4-benzoquinone  (intracellular)
   Genes: VFMJ11_0045

17. R08773, EC 1.14.13.-
   H2O + 2-Polyprenyl-6-methoxy-1,4-benzoquinone ⇌ dioxygen + 2-Polyprenyl-6-methoxyphenol  (intracellular)
   Genes: VFMJ11_2206

18. R04989, EC 1.14.13.-
   2-methoxy-6-(all-trans-octaprenyl)phenol + dioxygen + NADPH ⇌ 6-methoxy-2-octaprenyl-1,4-benzoquinone + H2O + NADP(+)  (intracellular)
   Genes: VFMJ11_2206

19. methyltransferase, EC 2.1.1.163, 2.1.1.201
   H(+) + S-adenosyl-L-homocysteine + 2-Octaprenyl-3-methyl-6-methoxy-1,4-benzoquinone ⇌ S-adenosyl-L-methionine + 6-methoxy-2-octaprenyl-1,4-benzoquinone  (intracellular)
   Genes: VFMJ11_0045

20. R05614, EC 2.1.1.64
   H(+) + S-adenosyl-L-homocysteine + Ubiquinone-8 ⇌ S-adenosyl-L-methionine + 5-hydroxy-6-methoxy-3-methyl-2-octaprenyl-1,4-benzoquinone  (intracellular)
   Genes: VFMJ11_1282

21. 2-Octaprenyl-3-methyl-6-methoxy-1,4-benzoquinone ,NADPH2:oxygen oxidoreductase, EC 1.14.13.-
   H2O + NADP(+) + 5-hydroxy-6-methoxy-3-methyl-2-octaprenyl-1,4-benzoquinone ⇌ H(+) + dioxygen + NADPH + 2-Octaprenyl-3-methyl-6-methoxy-1,4-benzoquinone  (intracellular)
   Genes: VFMJ11_0779

22. R06859, EC 2.1.1.163
   H(+) + Phylloquinone + S-adenosyl-L-homocysteine ⇌ S-adenosyl-L-methionine + demethylphylloquinone  (intracellular)
   Genes: VFMJ11_0045

23. R06858, EC 2.5.1.-
   1,4-dihydroxy-2-naphthoate + Phytyl diphosphate ⇌ diphosphate(3-) + CO(2) + demethylphylloquinone  (intracellular)
   Genes: VFMJ11_0203

24. Polyisopentenylpyrolinate:4-hydroxybenzoate nonaprenyltransferase, EC 2.5.1.-, 2.5.1.39
   H(+) + diphosphate(3-) + 4-Hydroxy-3-polyprenylbenzoate ⇌ 4-hydroxybenzoate + all-trans-Polyprenyl diphosphate  (intracellular)
   Genes: VFMJ11_2568

25. chorismate pyruvate-lyase (4-hydroxybenzoate-forming), EC 4.1.3.40
   4-hydroxybenzoate + pyruvate ⇌ chorismate(2-)  (intracellular)
   Genes: VFMJ11_2569

26. chorismate hydroxymutase, EC 5.4.4.2, 5.4.99.6
   chorismate(2-) ⇌ isochorismate(2-)  (intracellular)
   Genes: VFMJ11_1797

27. all-trans-octaprenyl-diphosphate:4-hydroxybenzoate 3-octaprenyltransferase, EC 2.5.1.-, 2.5.1.39
   4-hydroxybenzoate + all-trans-Octaprenyl diphosphate ⇌ diphosphate(3-) + 4-hydroxy-3-octaprenylbenzoate  (intracellular)
   Genes: VFMJ11_2568

28. L-tyrosine:2-oxoglutarate aminotransferase, EC 2.6.1.1, 2.6.1.5, 2.6.1.57, 2.6.1.9
   2-oxoglutarate + L-tyrosine zwitterion ⇌ 3-(4-hydroxyphenyl)pyruvate + L-glutamate  (intracellular)
   Genes: VFMJ11_A0319 or VFMJ11_1097 or VFMJ11_1581

Subsystem: Ubiquinone and other terpenoid-quinone biosynthesis